A KEGG organism pathway
Organism: Rhodococcus sp. AH-ZY2 (Prokaryotes > Bacteria > Actinomycetota > Rhodococcus)
Genes are placed on KEGG's reference pathway by orthology. The organism may not use every step.

[Reactions]
- L-Alanine <=> D-Alanine (R00401, EC 5.1.1.1). Catalysed by alanine racemase: alr (QNA09_15565).
- D-Alanine => D-Alanyl-D-alanine. ATP + 2 D-Alanine <=> ADP + Orthophosphate + D-Alanyl-D-alanine (R01150, EC 6.3.2.4). Catalysed by D-alanine-D-alanine ligase: QNA09_13895.
- D-Glutamine => D-Glutamate. D-Glutamine + H2O <=> D-Glutamate + Ammonia (R01579, EC 3.5.1.2). Catalysed by phosphoribosylformylglycinamidine synthase subunit PurQ / glutaminase: purQ (QNA09_03185).
- D-Glutamate => UDP-N-acetylmuramoyl-L-alanyl-D-glutamate. ATP + UDP-N-acetylmuramoyl-L-alanine + D-Glutamate <=> ADP + Orthophosphate + UDP-N-acetylmuramoyl-L-alanyl-D-glutamate (R02783, EC 6.3.2.9). Catalysed by UDP-N-acetylmuramoylalanine--D-glutamate ligase: murD (QNA09_13040).
- N-Acetyl-D-glutamate <=> N-Acetyl-L-glutamate (R13097, EC 5.1.1.25). Catalysed by L-Ala-D/L-Glu epimerase / N-acetyl-D-glutamate racemase: QNA09_06545, QNA09_19435.
- L-Glutamate <=> D-Glutamate (R00260, EC 5.1.1.3). Catalysed by glutamate racemase: QNA09_16320.
- D-Phenylalanine => Phenylpyruvate. D-Phenylalanine + H2O + Quinone <=> Phenylpyruvate + Ammonia + Hydroquinone (R01374, EC 1.4.5.1). Catalysed by D-amino-acid dehydrogenase: QNA09_17570.
- LL-2,6-Diaminoheptanedioate <=> meso-2,6-Diaminoheptanedioate (R02735, EC 5.1.1.7). Catalysed by diaminopimelate epimerase: dapF (QNA09_09550).
- meso-2,6-Diaminoheptanedioate => L-Lysine. meso-2,6-Diaminoheptanedioate <=> L-Lysine + CO2 (R00451, EC 4.1.1.20). Catalysed by diaminopimelate decarboxylase: lysA (QNA09_07635).

[Compounds on the reference map, across all species]
Pyruvate; L-Glutamate; 2-Oxoglutarate; Oxaloacetate; Glycine; L-Alanine; L-Lysine; L-Aspartate; L-Arginine; L-Glutamine; L-Serine; L-Methionine; L-Ornithine; L-Phenylalanine; Acetaldehyde; L-Cysteine; D-Alanine; Putrescine; L-Histidine; L-Proline; Phenylpyruvate; L-Threonine; D-Glutamate; D-Aspartate; 5-Aminopentanoate; 2,5-Dioxopentanoate; D-Ornithine; N-Acetyl-L-glutamate; LL-2,6-Diaminoheptanedioate; meso-2,6-Diaminoheptanedioate; UDP-N-acetylmuramoyl-L-alanyl-D-glutamate; D-Lysine; D-Serine; D-Proline; D-Arginine; D-Cysteine; D-Glutamine; D-Threonine; D-Methionine; D-Alanyl-D-alanine; 5-Amino-2-oxopentanoic acid; Hydroxyproline; 4-Methylthio-2-oxobutanoic acid; Bacitracin; Cadaverine; D-Lombricine; 5-Oxo-D-proline; D-Phenylalanine; N-Phospho-D-lombricine; 6-Amino-2-oxohexanoate; 2-Amino-4-oxopentanoic acid; cis-4-Hydroxy-D-proline; 1-Pyrroline-2-carboxylate; 5-Guanidino-2-oxopentanoate; 5-D-Glutamyl-D-glutamyl-peptide; (2R,4S)-2,4-Diaminopentanoate; O-D-Alanyl-poly(ribitol phosphate); 1-Pyrroline-4-hydroxy-2-carboxylate; D-Alanyl-alanyl-poly(glycerolphosphate); (2R,5S)-2,5-Diaminohexanoate; N-Acetyl-D-phenylalanine; 2-Amino-5-oxohexanoate; Linatine; 2-Oxo-4-hydroxy-5-aminovalerate; Pyrrole-2-carboxylate; D-Histidine; Staphylopine; (2S)-2-Amino-4-{[(1R)-1-carboxy-2-(1H-imidazol-4-yl)ethyl]amino}butanoate; N-Acetyl-D-glutamate

Name of this pathway: D-Amino acid metabolism - Rhodococcus sp. AH-ZY2
KEGG pathway rhoy00470
Class: Metabolism > Metabolism of other amino acids

[Related pathways]
- Glycolysis / Gluconeogenesis; Citrate cycle (TCA cycle); Alanine, aspartate and glutamate metabolism; Glycine, serine and threonine metabolism; Cysteine and methionine metabolism; Lysine biosynthesis; Lysine degradation; Arginine and proline metabolism; Histidine metabolism; Phenylalanine metabolism; Peptidoglycan biosynthesis; Pyruvate metabolism
